Thiamine metabolism in an organism or community that the file does not name
Subsystem of SRR9206360.asm1 (Gibbons-Lab/2021_microbiome_course_data), a genome-scale metabolic model of an organism or community that the file does not name. It holds 3 reactions and 2 genes.
The model file names no subsystems; reactions are grouped by the subsystem or pathway that their identifiers have in BiGG, VMH, KEGG or MetaCyc, so a group may be only a fragment of its pathway.

1. 4 amino 5 hydroxymethyl 2 methylpyrimidine synthetase (AHMMPS)
   5-amino-1-(5-phospho-D-ribosyl)imidazole + 2 H+ -> 4-Amino-5-hydroxymethyl-2-methylpyrimidine + Glycolaldehyde + Phosphate  (cytosol)
   Genes: k141_75_261
   MetaNetX MNXR95632

2. Thiazole synthesis from xylulose (THZSN_1)
   L-Cysteine + 1-deoxy-D-xylulose + Oxidized ferredoxin + L-Tyrosine -> 4-Hydroxy-benzyl alcohol + 4-Methyl-5-(2-hydroxyethyl)-thiazole + CO2 + Reduced ferredoxin + H2O + 2 H+ + Ammonium + Pyruvate  (cytosol)
   Genes: k141_75_262
   MetaNetX MNXR104863

3. Thiaminase (TMN), EC 3.5.99.2
   H2O + Thiamin -> 4-Amino-5-hydroxymethyl-2-methylpyrimidine + 4-Methyl-5-(2-hydroxyethyl)-thiazole + H+  (cytosol)
   MetaNetX MNXR138876

Genes: k141_75_261, k141_75_262